A KEGG organism pathway
Organism: Sinocyclocheilus rhinocerous (Eukaryotes > Animals > Fishes > Cypriniformes)
The steps and any description are KEGG's general ones. This genome's genes are matched to them by orthology.

[Reaction sequence 1]
Step 1: Glycerone phosphate <=> D-Glyceraldehyde 3-phosphate. D-Glyceraldehyde 3-phosphate <=> Glycerone phosphate (R01015, EC 5.3.1.1). Catalysed by triosephosphate isomerase (TIM): 107724698, tpi1a (107727722), 107744284, 107754015.
Step 2: D-Glyceraldehyde 3-phosphate <=> 3-Phospho-D-glyceroyl phosphate. D-Glyceraldehyde 3-phosphate + Orthophosphate + NAD+ <=> 3-Phospho-D-glyceroyl phosphate + NADH + H+ (R01061, EC 1.2.1.12). Catalysed by glyceraldehyde 3-phosphate dehydrogenase (phosphorylating): gapdh (107744704), gapdh (107748884).
Step 3: 3-Phospho-D-glyceroyl phosphate <=> 3-Phospho-D-glycerate. ATP + 3-Phospho-D-glycerate <=> ADP + 3-Phospho-D-glyceroyl phosphate (R01512, EC 2.7.2.3). Catalysed by phosphoglycerate kinase: pgk1 (107713220), 107726763.
Step 4: 3-Phospho-D-glycerate <=> 2-Phospho-D-glycerate. 2-Phospho-D-glycerate <=> 3-Phospho-D-glycerate (R01518, EC 5.4.2.11). Catalysed by 2,3-bisphosphoglycerate-dependent phosphoglycerate mutase: 107706476, 107707176, 107709594, 107722829, 107729838, 107736786, 107757143.
Step 5: 2-Phospho-D-glycerate <=> Phosphoenolpyruvate. 2-Phospho-D-glycerate <=> Phosphoenolpyruvate + H2O (R00658, EC 4.2.1.11). Catalysed by enolase 1/2/3: eno1b (107712086), 107716106, 107721178, 107727734, eno1a (107737561), eno3 (107737945), 107754022, 107756953; enolase 4: eno4 (107733541).
Step 6: Phosphoenolpyruvate => Pyruvate. ATP + Pyruvate <=> ADP + Phosphoenolpyruvate (R00200, EC 2.7.1.40). Catalysed by pyruvate kinase: 107709388, pkma (107712845), pkmb (107716749), pklr (107745158).

[Reaction sequence 2]
Step 1: D-Fructose 6-phosphate + D-Glyceraldehyde 3-phosphate <=> D-Erythrose 4-phosphate + D-Xylulose 5-phosphate (R01067, EC 2.2.1.1). Catalysed by transketolase: tktb (107712719), 107737598, 107743250, 107751206.
Step 2: D-Erythrose 4-phosphate + D-Fructose 6-phosphate <=> Sedoheptulose 7-phosphate + D-Glyceraldehyde 3-phosphate. Sedoheptulose 7-phosphate + D-Glyceraldehyde 3-phosphate <=> D-Erythrose 4-phosphate + D-Fructose 6-phosphate (R08575, EC 2.2.1.2). Catalysed by transaldolase: taldo1 (107711369), 107728189.
Step 3: Sedoheptulose 7-phosphate + D-Glyceraldehyde 3-phosphate <=> D-Ribose 5-phosphate + D-Xylulose 5-phosphate (R01641, EC 2.2.1.1). Catalysed by transketolase: tktb, 107737598, 107743250, 107751206.
Step 4: D-Xylulose 5-phosphate <=> D-Ribulose 5-phosphate. D-Ribulose 5-phosphate <=> D-Xylulose 5-phosphate (R01529, EC 5.1.3.1). Catalysed by ribulose-phosphate 3-epimerase: 107725216, rpe (107739952).
Step 5: D-Ribulose 5-phosphate <=> D-Ribose 5-phosphate. D-Ribose 5-phosphate <=> D-Ribulose 5-phosphate (R01056, EC 5.3.1.6). Catalysed by ribose 5-phosphate isomerase A: 107733738, rpia (107747582).

[Reaction sequence 3]
Step 1: Oxaloacetate + Acetyl-CoA => Citrate. Citrate + CoA <=> Acetyl-CoA + H2O + Oxaloacetate (R00351, EC 2.3.3.1). Catalysed by citrate synthase: 107707042, 107715034.
Step 2: Citrate => Isocitrate. Citrate <=> cis-Aconitate + H2O (R01325, EC 4.2.1.3). Catalysed by aconitate hydratase: 107709087, aco1 (107728659), 107731401, aco2 (107734200). Then: Isocitrate <=> cis-Aconitate + H2O (R01900, EC 4.2.1.3). Catalysed by aconitate hydratase: 107709087, aco1, 107731401, aco2. Alternatively: Citrate <=> Isocitrate (R01324, EC 4.2.1.3). Catalysed by aconitate hydratase: 107709087, aco1, 107731401, aco2.
Step 3: Isocitrate => 2-Oxoglutarate. Isocitrate + NADP+ <=> Oxalosuccinate + NADPH + H+ (R01899, EC 1.1.1.42). Catalysed by isocitrate dehydrogenase: 107714782, 107715227, idh1 (107733642), 107738520. Then: Oxalosuccinate <=> 2-Oxoglutarate + CO2 (R00268, EC 1.1.1.42). Catalysed by isocitrate dehydrogenase: 107714782, 107715227, idh1, 107738520. Alternatively: Isocitrate + NADP+ <=> 2-Oxoglutarate + CO2 + NADPH + H+ (R00267, EC 1.1.1.42). Catalysed by isocitrate dehydrogenase: 107714782, 107715227, idh1, 107738520. Alternatively: Isocitrate + NAD+ <=> 2-Oxoglutarate + CO2 + NADH + H+ (R00709, EC 1.1.1.41). Catalysed by isocitrate dehydrogenase (NAD+): 107716150, 107736889, 107737522, 107737870, 107752321, 107757767.

[Reaction sequence 4]
Step 1: 3-Phospho-D-glycerate <=> 3-Phosphonooxypyruvate. 3-Phospho-D-glycerate + NAD+ <=> 3-Phosphonooxypyruvate + NADH + H+ (R01513, EC 1.1.1.95). Catalysed by D-3-phosphoglycerate dehydrogenase / 2-oxoglutarate reductase: phgdh (107739676), 107744829.
Step 2: 3-Phosphonooxypyruvate <=> O-Phospho-L-serine. O-Phospho-L-serine + 2-Oxoglutarate <=> 3-Phosphonooxypyruvate + L-Glutamate (R04173, EC 2.6.1.52). Catalysed by phosphoserine aminotransferase: psat1 (107728369).
Step 3: O-Phospho-L-serine => L-Serine. O-Phospho-L-serine + H2O <=> L-Serine + Orthophosphate (R00582, EC 3.1.3.3). Catalysed by phosphoserine phosphatase: psph (107720453).

[Reaction sequence 5]
Step 1: L-Glutamate => L-Glutamyl 5-phosphate. ATP + L-Glutamate <=> ADP + L-Glutamyl 5-phosphate (R00239, EC 2.7.2.11). Catalysed by delta-1-pyrroline-5-carboxylate synthetase: 107707764, 107755531.
Step 2: L-Glutamyl 5-phosphate => L-Glutamate 5-semialdehyde. L-Glutamate 5-semialdehyde + Orthophosphate + NADP+ <=> L-Glutamyl 5-phosphate + NADPH + H+ (R03313, EC 1.2.1.41). Catalysed by delta-1-pyrroline-5-carboxylate synthetase: 107707764, 107755531.
Step 3: L-Glutamate 5-semialdehyde => (S)-1-Pyrroline-5-carboxylate. L-Glutamate 5-semialdehyde <=> (S)-1-Pyrroline-5-carboxylate + H2O (R03314). Non-enzymatic.
Step 4: (S)-1-Pyrroline-5-carboxylate => L-Proline. L-Proline + NADP+ <=> (S)-1-Pyrroline-5-carboxylate + NADPH + H+ (R01251, EC 1.5.1.2). Catalysed by pyrroline-5-carboxylate reductase: 107717481, pycr1a (107732146), 107733044, pycr3 (107739184).

[Reaction sequence 6]
Step 1: L-Serine + L-Homocysteine => L-Cystathionine. L-Serine + L-Homocysteine <=> L-Cystathionine + H2O (R01290, EC 4.2.1.22). Catalysed by cystathionine beta-synthase: 107712539, 107715910, cbsb (107721570), 107742639.
Step 2: L-Cystathionine => L-Cysteine. L-Cystathionine + H2O <=> L-Cysteine + Ammonia + 2-Oxobutanoate (R01001, EC 4.4.1.1). Catalysed by cystathionine gamma-lyase: cth (107711102), 107726514.

[Reaction sequence 7 (genes listed for only part of it)]
Step 1: Ammonia => Carbamoyl phosphate. 2 ATP + Ammonia + CO2 + H2O <=> 2 ADP + Orthophosphate + Carbamoyl phosphate (R00149, EC 6.3.4.16). Catalysed by carbamoyl-phosphate synthase (ammonia): 107741925.
Step 2: Carbamoyl phosphate + L-Ornithine => L-Citrulline. Reaction R01398. No gene is listed for this step.
Step 3: L-Citrulline + L-Aspartate => N-(L-Arginino)succinate. ATP + L-Citrulline + L-Aspartate <=> AMP + Diphosphate + N-(L-Arginino)succinate (R01954, EC 6.3.4.5). Catalysed by argininosuccinate synthase: 107724805, ass1 (107740768).
Step 4: N-(L-Arginino)succinate => L-Arginine + Fumarate. N-(L-Arginino)succinate <=> Fumarate + L-Arginine (R01086, EC 4.3.2.1). Catalysed by argininosuccinate lyase: asl (107749924).
Step 5: L-Arginine => L-Ornithine + Urea. L-Arginine + H2O <=> L-Ornithine + Urea (R00551, EC 3.5.3.1). Catalysed by arginase: arg2 (107705382), 107724480, 107741703, arg1 (107753315).

[Further reactions]
  3-Methyl-2-oxobutanoic acid <=> L-Valine. L-Valine + 2-Oxoglutarate <=> 3-Methyl-2-oxobutanoic acid + L-Glutamate (R01214, EC 2.6.1.42). Catalysed by branched-chain amino acid aminotransferase: 107725514, 107729480, bcat1 (107744911).
  (S)-3-Methyl-2-oxopentanoic acid <=> L-Isoleucine. L-Isoleucine + 2-Oxoglutarate <=> (S)-3-Methyl-2-oxopentanoic acid + L-Glutamate (R02199, EC 2.6.1.42). Catalysed by branched-chain amino acid aminotransferase: 107725514, 107729480, bcat1.
  L-Homocysteine => L-Methionine. 5-Methyltetrahydrofolate + L-Homocysteine <=> Tetrahydrofolate + L-Methionine (R00946, EC 2.1.1.13). Catalysed by 5-methyltetrahydrofolate--homocysteine methyltransferase: mtr (107715376).
  L-Glutamate => N-Acetyl-L-glutamate. Acetyl-CoA + L-Glutamate <=> CoA + N-Acetyl-L-glutamate (R00259, EC 2.3.1.1). Catalysed by N-acetylglutamate synthase: 107740635.
  L-Threonine => 2-Oxobutanoate. L-Threonine <=> 2-Oxobutanoate + Ammonia (R00996, EC 4.3.1.19). Catalysed by threonine dehydratase: 107708194; L-serine/L-threonine ammonia-lyase: 107725348, 107751773.
  L-Methionine => S-Adenosyl-L-methionine. Orthophosphate + Diphosphate + S-Adenosyl-L-methionine <=> ATP + L-Methionine + H2O (R00177, EC 2.5.1.6). Catalysed by S-adenosylmethionine synthetase: 107708460, 107713361, 107722750, mat2al (107732036), 107733750, 107739995, 107744110, 107749920, 107756808.
  N-Acetylornithine => L-Ornithine. N-Acetylornithine + H2O <=> Acetate + L-Ornithine (R00669, EC 3.5.1.14). Catalysed by aminoacylase: 107747934, 107752189.
  D-Fructose 6-phosphate <=> D-Fructose 1,6-bisphosphate. ATP + D-Fructose 6-phosphate <=> ADP + D-Fructose 1,6-bisphosphate (R00756, EC 2.7.1.11). Catalysed by 6-phosphofructokinase 1: pfkmb (107711051), pfklb (107713231), 107716200, 107716838, 107724229, 107724812, pfkpb (107728386), 107739039, 107745467, 107748387.
  D-Fructose 1,6-bisphosphate <=> D-Glyceraldehyde 3-phosphate. D-Fructose 1,6-bisphosphate <=> Glycerone phosphate + D-Glyceraldehyde 3-phosphate (R01068, EC 4.1.2.13). Catalysed by fructose-bisphosphate aldolase, class I: aldoab (107708965), 107713203, aldoca (107714247), aldoaa (107720037), 107727913, 107731973, 107736474, 107738016, 107742480, 107754474, 107754881.
  Phenylpyruvate => L-Phenylalanine. L-Phenylalanine + 2-Oxoglutarate <=> Phenylpyruvate + L-Glutamate (R00694, EC 2.6.1.1). Catalysed by aspartate aminotransferase, cytoplasmic: 107719213, 107725565, got1 (107747261); aspartate aminotransferase, mitochondrial: 107707915, 107711578, 107726360, 107738675.
  3-(4-Hydroxyphenyl)pyruvate => L-Tyrosine. L-Tyrosine + 2-Oxoglutarate <=> 3-(4-Hydroxyphenyl)pyruvate + L-Glutamate (R00734, EC 2.6.1.1). Catalysed by aspartate aminotransferase, cytoplasmic: 107719213, 107725565, got1; aspartate aminotransferase, mitochondrial: 107707915, 107711578, 107726360, 107738675.
  D-Ribose 5-phosphate => 5-Phospho-alpha-D-ribose 1-diphosphate. ATP + D-Ribose 5-phosphate <=> AMP + 5-Phospho-alpha-D-ribose 1-diphosphate (R01049, EC 2.7.6.1). Catalysed by ribose-phosphate pyrophosphokinase: 107733231, 107746148, 107746314, 107748636.
  Pyruvate => Oxaloacetate. ATP + Pyruvate + HCO3- <=> ADP + Orthophosphate + Oxaloacetate (R00344, EC 6.4.1.1). Catalysed by pyruvate carboxylase: 107712165, 107715262, pcxb (107721657), 107756168.
  L-Aspartate <=> Oxaloacetate. L-Aspartate + 2-Oxoglutarate <=> Oxaloacetate + L-Glutamate (R00355, EC 2.6.1.1). Catalysed by aspartate aminotransferase, cytoplasmic: 107719213, 107725565, got1; aspartate aminotransferase, mitochondrial: 107707915, 107711578, 107726360, 107738675.
  L-Aspartate => L-Asparagine. ATP + L-Aspartate + L-Glutamine + H2O <=> AMP + Diphosphate + L-Asparagine + L-Glutamate (R00578, EC 6.3.5.4). Catalysed by asparagine synthase (glutamine-hydrolysing): 107731557, 107754811.
  L-Glutamate => L-Glutamine. ATP + L-Glutamate + Ammonia <=> ADP + Orthophosphate + L-Glutamine (R00253, EC 6.3.1.2). Catalysed by glutamine synthetase: 107710552, 107732203, 107733907, 107736929, glulc (107739708), 107757425.
  L-Threonine <=> Glycine. L-Threonine <=> Glycine + Acetaldehyde (R00751, EC 4.1.2.48). Catalysed by threonine aldolase: 107722240.
  Glycine <=> L-Serine. 5,10-Methylenetetrahydrofolate + Glycine + H2O <=> Tetrahydrofolate + L-Serine (R00945, EC 2.1.2.1). Catalysed by glycine hydroxymethyltransferase: 107720052, shmt2 (107734591), shmt1 (107737723), shmt2 (107758195).
  L-Serine => Pyruvate. L-Serine <=> Pyruvate + Ammonia (R00220, EC 4.3.1.17, 4.3.1.19). Catalysed by threonine dehydratase: 107708194; L-serine/L-threonine ammonia-lyase: 107725348, 107751773.
  2-Oxoglutarate <=> L-Glutamate. L-Alanine + 2-Oxoglutarate <=> Pyruvate + L-Glutamate (R00258, EC 2.6.1.2). Catalysed by alanine transaminase: 107708276, 107708598, 107721111, 107723139, gptl (107739185), 107747508, 107757776.
  (S)-1-Pyrroline-5-carboxylate => L-Proline. L-Proline + NAD+ <=> (S)-1-Pyrroline-5-carboxylate + NADH + H+ (R01248, EC 1.5.1.2). Catalysed by pyrroline-5-carboxylate reductase: 107717481, pycr1a, 107733044, pycr3.
  L-Phenylalanine => L-Tyrosine. Tetrahydrobiopterin + L-Phenylalanine + Oxygen <=> Dihydrobiopterin + L-Tyrosine + H2O (R01795, EC 1.14.16.1). Catalysed by phenylalanine-4-hydroxylase: pah (107744915).
  L-Leucine <=> 4-Methyl-2-oxopentanoate. L-Leucine + 2-Oxoglutarate <=> 4-Methyl-2-oxopentanoate + L-Glutamate (R01090, EC 2.6.1.42). Catalysed by branched-chain amino acid aminotransferase: 107725514, 107729480, bcat1.

This pathway is Biosynthesis of amino acids - Sinocyclocheilus rhinocerous.
KEGG pathway srx01230
Class: Pathway map

[Modules complete in this genome]
  Serine biosynthesis, glycerate-3P => serine (M00020)
  Cysteine biosynthesis, homocysteine + serine => cysteine (M00338)
  Citrate cycle, first carbon oxidation, oxaloacetate => 2-oxoglutarate (M00010)
  Glycolysis, core module involving three-carbon compounds (M00002)
  PRPP biosynthesis, ribose-5P => PRPP (M00005)
  Pentose phosphate pathway, non-oxidative phase, fructose-6P => ribose-5P (M00007)
  Proline biosynthesis, glutamate => proline (M00015)
